28137.14 (emmamglass/PATHGENN): Phenylalanine metabolism
Organism: Prevotella veroralis
7 reactions and 8 genes.
The model file names no subsystems; reactions are grouped by the subsystem or pathway that their identifiers have in BiGG, VMH, KEGG or MetaCyc, so a group may be only a fragment of its pathway.
The model names genes by KEGG entries, such as lagg:B0E33_10030. These are probably homologs, not this organism's own genes.

reaction | equation | compartment | EC | gene rule | PMID
2-phenylacetamide amidohydrolase | 2-Phenylacetamide + H2O + H+ ⇌ PACT + NH3 | cytosol | 3.5.1.4 | lagg:B0E33_10030 | -
Phenylacetate-Coa Ligase | ATP + CoA + PACT → Phenylacetyl-CoA + PPi + AMP + 2 H+ | cytosol | 6.2.1.30 | dba:Dbac_1405 | -
Phenylacetyl-Coa:Oxygen Oxidoreductase (1,2-Epoxidizing) | NADPH + O2 + H+ + Phenylacetyl-CoA → 2-(1,2-Epoxy-1,2-dihydrophenyl)acetyl-CoA + H2O + NADP | cytosol | 1.14.13.149 | far:ABE41_003835 | -
Phenylalanine Transaminase | Phenylpyruvate + L-Glutamate ⇌ L-Phenylalanine + 2-Oxoglutarate | cytosol | 2.6.1.1, 2.6.1.5, 2.6.1.57 | mdv:C5Q96_00430 or pfus:ADJ77_04310 or pmz:HMPREF0659_A6793 | -
3-oxo-5,6-dehydrosuberyl-CoA thiolase | (5Z)-7-carboxy-3-oxohept-5-enoyl-CoA + CoA ⇌ 5-Carboxy-2-pentenoyl-CoA + Acetyl-CoA | cytosol | 2.3.1.16 | aalg:AREALGSMS7_02917 | -
2-(1,2-Epoxy-1,2-Dihydrophenyl)Acetyl-Coa Isomerase | 2-Oxepin-2(3H)-ylideneacetyl-CoA → 2-(1,2-Epoxy-1,2-dihydrophenyl)acetyl-CoA | cytosol | 5.3.3.18 | aalg:AREALGSMS7_02917 | -
Caffeoyl-CoA O-methyltransferase | Caffeoyl-CoA + S-Adenosyl-L-methionine ⇌ Feruloyl-CoA + S-Adenosyl-homocysteine + H+ | cytosol | 2.1.1.104 | pje:CRM71_07800 | -

Genes: lagg:B0E33_10030, mdv:C5Q96_00430, pfus:ADJ77_04310, pmz:HMPREF0659_A6793, dba:Dbac_1405, far:ABE41_003835, aalg:AREALGSMS7_02917, pje:CRM71_07800